One subsystem of 1262805.0 (lanl/friendlyNets), a genome-scale metabolic model of Clostridium sp. CAG:43: 3 reactions and 5 genes.
The model file names no subsystems; reactions are grouped by the subsystem or pathway that their identifiers have in BiGG, VMH, KEGG or MetaCyc, so a group may be only a fragment of its pathway.

reaction | equation | compartment | EC | gene rule | PMID
2-phenylacetamide amidohydrolase | 2-Phenylacetamide + H2O + H+ <=> PACT + NH3 | cytosol | 3.5.1.4 | CDD54680.1 | -
L-Phenylalanine:2-oxoglutarate aminotransferase | 2-Oxoglutarate + L-Phenylalanine <=> L-Glutamate + Phenylpyruvate | cytosol | 2.6.1.1, 2.6.1.5, 2.6.1.57 | CDD58899.1 or CDD54898.1 or CDD55865.1 or CDD54565.1 or CDD54898.1 | -
acetaldehyde:NAD+ oxidoreductase (CoA-acetylating) | NADH + Acetyl-CoA + H+ => NAD + CoA + Acetaldehyde | cytosol | 1.2.1.10 | - | -

Genes: CDD54680.1, CDD58899.1, CDD54898.1, CDD55865.1, CDD54565.1

Subsystem: Phenylalanine metabolism